# Cardiolipin Biosynthesis CL(14:0/22:5(7Z,10Z,13Z,16Z,19Z)/18:4(6Z,9Z,12Z,15Z)/20:3(11Z,14Z,17Z)) (SMP0299255)

Organism: Mus musculus
Category: Metabolite Pathway / Metabolic

## Summary
Cardiolipin (CL) is an important component of the inner mitochondrial membrane where it constitutes about 20% of the total lipid composition. It is essential for the optimal function of numerous enzymes that are involved in mitochondrial energy metabolism (Wikipedia). Cardiolipin biosynthesis occurs mainly in the mitochondria, but there also exists an alternative synthesis route for CDP-diacylglycerol that takes place in the endoplasmic reticulum. This second route may supplement this pathway. All membrane-localized enzymes are coloured dark green in the image. First, dihydroxyacetone phosphate (or glycerone phosphate) from glycolysis is used by the cytosolic enzyme glycerol-3-phosphate dehydrogenase [NAD(+)] to synthesize sn-glycerol 3-phosphate. Second, the mitochondrial outer membrane enzyme glycerol-3-phosphate acyltransferase esterifies an acyl-group to the sn-1 position of sn-glycerol 3-phosphate to form 1-acyl-sn-glycerol 3-phosphate (lysophosphatidic acid or LPA). Third, the enzyme 1-acyl-sn-glycerol-3-phosphate acyltransferase converts LPA into phosphatidic acid (PA or 1,2-diacyl-sn-glycerol 3-phosphate) by esterifying an acyl-group to the sn-2 position of the glycerol backbone. PA is then transferred to the inner mitochondrial membrane to continue cardiolipin synthesis. Fourth, magnesium-dependent phosphatidate cytidylyltransferase catalyzes the conversion of PA into CDP-diacylglycerol. Fifth, CDP-diacylglycerol--glycerol-3-phosphate 3-phosphatidyltransferase synthesizes phosphatidylglycerophosphate (PGP). Sixth, phosphatidylglycerophosphatase and protein-tyrosine phosphatase dephosphorylates PGP to form phosphatidylglycerol (PG). Last, cardiolipin synthase catalyzes the synthesis of cardiolipin by transferring a phosphatidyl group from a second CDP-diacylglycerol to PG. It requires a divalent metal cation cofactor.

## References
PMID 3027100, PMID 3755721, PMID 3015943, PMID 1721057, PMID 16682971, PMID 16141072